# Cardiolipin Biosynthesis CL(12:0/12:0/18:1(9Z)/24:1(9Z)) (SMP0005246, PW006044)

Organism: Saccharomyces cerevisiae
Category: Metabolite Pathway / Metabolic

## Reactions and transport
1. Hydrogen Ion + Glycerone phosphate + NADPH => NADP + Glycerol 3-phosphate
2. (2E)-Hexadecenoyl-CoA + Glycerol 3-phosphate => Coenzyme A + 1-palmitoylglycerol 3-phosphate; catalysed by Glycerol-3-phosphate O-acyltransferase (GPT2, SCT1)
3. Palmityl-CoA + 1-palmitoylglycerol 3-phosphate => Coenzyme A + PA(12:0/12:0); catalysed by oleoyl-CoA: lysophosphatidate acyltransferase (LOA1, ALE1, TGL4, SLC1, TGL5)
4. Transport: PA(12:0/12:0) [Endoplasmic Reticulum] => PA(12:0/12:0) [Mitochondrial Outer Membrane]; transporter: ERMES COMPLEX (MMM1, MDM12, MDM10, MDM34)
5. Transport: PA(12:0/12:0) [Mitochondrial Outer Membrane] => PA(12:0/12:0) [Inner Membrane]; transporter: Ups1/Mdm35p heterodimer (UPS1, MDM35)
6. Cytidine triphosphate + Hydrogen Ion + PA(12:0/12:0) => CDP-DG(12:0/12:0) + Pyrophosphate; catalysed by Phosphatidate cytidylyltransferase (CDS1, TAM41); EC 2.7.7.41
7. CDP-DG(12:0/12:0) + Glycerol 3-phosphate => Cytidine monophosphate + PGP(12:0/12:0) + Hydrogen Ion; catalysed by CDP-diacylglycerol--glycerol-3-phosphate 3-phosphatidyltransferase (PGS1); EC 2.7.8.5
8. Water + PGP(12:0/12:0) => PG(12:0/12:0) + Phosphate; catalysed by Phosphatidylglycerophosphatase GEP4, mitochondrial (GEP4); EC 3.1.3.27
9. PG(12:0/12:0) + CDP-DG(18:1(9Z)/24:1(9Z)) => Cytidine monophosphate + CL(12:0/12:0/18:1(9Z)/24:1(9Z)) + Hydrogen Ion; catalysed by Cardiolipin synthase (CMP-forming) (CRD1); EC 2.7.8.41
10. CL(12:0/12:0/18:1(9Z)/24:1(9Z)) => CL(12:0/12:0/18:1(9Z)/24:1(9Z)) (the change is not specified)
11. CL(12:0/12:0/18:1(9Z)/24:1(9Z)) => 1-MLCL(0:0/12:0/12:0/18:1(9Z)); catalysed by lipase Cldp1 (CENPK1137D_3078)
12. 1-MLCL(0:0/12:0/12:0/18:1(9Z)) => 2-MLCL(12:0/12:0/18:1(9Z)/0:0)
13. 2-MLCL(12:0/12:0/18:1(9Z)/0:0) => 2-MLCL(12:0/12:0/18:1(9Z)/0:0) (the change is not specified)
14. 2-MLCL(12:0/12:0/18:1(9Z)/0:0) => CL(12:0/12:0/18:1(9Z)/24:1(9Z)); catalysed by transacylase Taz1p (CENPK1137D_1833)

## Proteins
Glycerol-3-phosphate O-acyltransferase 2 (GPT2, P36148); Glycerol-3-phosphate O-acyltransferase 1 (SCT1, P32784); acyl-CoA:lyso-phospholipid acyltransferase (ALE1, Q08548); Probable 1-acyl-sn-glycerol-3-phosphate acyltransferase (SLC1, P33333); Lipase 4 (TGL4, P36165); Lysophosphatidic acid:oleoyl-CoA acyltransferase 1 (LOA1, Q06508); Lipase 5 (TGL5, Q12043); CDP-diacylglycerol--glycerol-3-phosphate 3-phosphatidyltransferase (PGS1, P25578); Phosphatidate cytidylyltransferase, mitochondrial (TAM41, P53230); Phosphatidylglycerophosphatase GEP4, mitochondrial (GEP4, P38812); Protein UPS1, mitochondrial (UPS1, Q05776); Mitochondrial distribution and morphology protein 34 (MDM34, P53083); Phosphatidate cytidylyltransferase (CDS1, P38221); Mitochondrial distribution and morphology protein 35 (MDM35, O60200); Maintenance of mitochondrial morphology protein 1 (MMM1, P41800); Mitochondrial distribution and morphology protein 10 (MDM10, P18409); Mitochondrial distribution and morphology protein 12 (MDM12, Q92328); Cardiolipin synthase (CMP-forming) (CRD1, Q07560); lipase Cldp1 (CENPK1137D_3078, N1P9W4); transacylase Taz1p (CENPK1137D_1833, N1NWI7)

## Metabolites
(2E)-Hexadecenoyl-CoA; 1-MLCL(0:0/12:0/12:0/18:1(9Z)); 1-palmitoylglycerol 3-phosphate; 2-MLCL(12:0/12:0/18:1(9Z)/0:0); CDP-DG(12:0/12:0); CDP-DG(18:1(9Z)/24:1(9Z)); CL(12:0/12:0/18:1(9Z)/24:1(9Z)); Coenzyme A; Cytidine monophosphate; Cytidine triphosphate; Glycerol 3-phosphate; Glycerone phosphate; Hydrogen Ion; NADP; NADPH; PA(12:0/12:0); PG(12:0/12:0); PGP(12:0/12:0); Palmityl-CoA; Phosphate; Pyrophosphate; Water

## Summary
The biosynthesis of cardiolipin (CL) begins in the endoplasmic reticulum. Glycerone phosphate interacts with an NADPH resulting in the release of NADP and glycerol 3-phosphate. Glycerol 3-phosphate reacts with glycerol-3-phosphate O-acyltransferase resulting in the release of 1-acyl-sn-glycerol 3-phosphate (lysophosphatidic acid or LysoPA). The resulting compound reacts with an acyl-CoA via lysophosphatidate acyltransferase, resulting in the release of a phosphatidic acid (PA or 1,2-diacyl-sn-glycerol 3-phosphate). Phosphatidic acid is transported to the mitochondrial outer membrane. Once in, it gets transported into the mitochondrial inner membrane. The phosphatidic acid reacts with cytidine triphosphate through a phosphatidate cytidyltransferase resulting in the release of a CDP-diacylglycerol (CDP-DG). The resulting compound reacts with a glycerol 3-phosphate through a CDP-diacylglycerol-glycerol-3-phosphate 3-phosphatidyltransferase resulting in the release of cytidine monophosphate and phosphatidylglycerophosphate (PGP). PGP reacts with phosphatidylglycerophosphatase GEP4 resulting in the release of phosphatidylglycerol (PG). PG reacts with a CDP-DG through a cardiolipin synthase resulting in the release of CL and cytidine monophosphate. Cardiolipin remodelling begins with the removal of an acyl chain to form 1-monolysocardiolipin (1-MLCL) via the lipase Cld1p. This is followed by the enzyme Taz1p transferring an acyl chain from a phospholipid (e.g. phosphatidylcholine) to reform cardiolipin.

## References
PMID 8196651, PMID 7961476, PMID 15210723, PMID 7476212, PMID 8789261, PMID 9169874, PMID 11544256, PMID 8196765, PMID 24374639, PMID 7608137, PMID 1332308, PMID 8972579, PMID 8203164